25571 (SBRG/Pseudomonas_putida_GEMs): tRNA charging
Organism: an organism or community that the file does not name
21 reactions and 22 genes.
The model file names no subsystems; reactions are grouped by the subsystem or pathway that their identifiers have in BiGG, VMH, KEGG or MetaCyc, so a group may be only a fragment of its pathway.

reaction | equation | compartment | EC | gene rule | PMID
ALATRS: Alanyl tRNA synthetase | L-Alanine + ATP + TRNA(Ala) -> L-Alanyl-tRNA(Ala) + AMP + Diphosphate | cytosol | 6.1.1.7 | PP_4474 | -
ARGTRS: Arginyl tRNA synthetase | L-Arginine + ATP + TRNA(Arg) -> AMP + L-Arginyl-tRNA(Arg) + Diphosphate | cytosol | 6.1.1.19 | PP_5089 | -
ASPTRS: Aspartyl tRNA synthetase | L-Aspartate + ATP + TRNA(Asp) -> AMP + L-Aspartyl-tRNA(Asp) + Diphosphate | cytosol | 6.1.1.12 | PP_1213 | -
CYSTRS: Cysteinyl tRNA synthetase | ATP + L-Cysteine + TRNA(Cys) -> AMP + L-Cysteinyl-tRNA(Cys) + Diphosphate | cytosol | 6.1.1.16 | PP_2905 | -
GLNTRS: Glutaminyl tRNA synthetase | ATP + L-Glutamine + TRNA(Gln) -> AMP + L-Glutaminyl-tRNA(Gln) + Diphosphate | cytosol | 6.1.1.18 | PP_2904 | -
GLYTRS: Glycyl tRNA synthetase | ATP + Glycine + TRNA(Gly) -> AMP + Glycyl-tRNA(Gly) + Diphosphate | cytosol | 6.1.1.14 | PP_0060 and PP_0061 | -
HISTRS: Histidyl tRNA synthetase | ATP + L-Histidine + TRNA(His) -> AMP + L-Histidyl-tRNA(His) + Diphosphate | cytosol | 6.1.1.21 | PP_0854 | -
ILETRS: Isoleucyl tRNA synthetase | ATP + L-Isoleucine + TRNA(Ile) -> AMP + L-Isoleucyl-tRNA(Ile) + Diphosphate | cytosol | 6.1.1.5 | PP_0603 | -
LEUTRS: Leucyl tRNA synthetase | ATP + L-Leucine + TRNA(Leu) -> AMP + L-Leucyl-tRNA(Leu) + Diphosphate | cytosol | 6.1.1.4 | PP_4794 | -
LYSTRS: Lysyl tRNA synthetase | ATP + L-Lysine + TRNA(Lys) -> AMP + L-Lysine-tRNA (Lys) + Diphosphate | cytosol | 6.1.1.6 | PP_1496 | -
METTRS: Methionyl tRNA synthetase | ATP + L-Methionine + TRNA(Met) -> AMP + L-Methionyl-tRNA (Met) + Diphosphate | cytosol | 6.1.1.10 | PP_1097 | -
FMETTRS: Methionyl tRNA formyltransferase | 10-Formyltetrahydrofolate + L-Methionyl-tRNA (Met) -> N-Formylmethionyl-tRNA + H+ + 5,6,7,8-Tetrahydrofolate | cytosol | 2.1.2.9 | PP_0067 | -
PHETRS: Phenylalanyl tRNA synthetase | ATP + L-Phenylalanine + TRNA(Phe) -> AMP + L-Phenylalanyl-tRNA(Phe) + Diphosphate | cytosol | 6.1.1.20 | PP_2469 and PP_2470 | -
PROTRS: Prolyl tRNA synthetase | ATP + L-Proline + TRNA(Pro) -> AMP + Diphosphate + L-Prolyl-tRNA(Pro) | cytosol | 6.1.1.15 | PP_1205 | -
SERTRS: Seryl tRNA synthetase | ATP + L-Serine + TRNA(Ser) -> AMP + Diphosphate + L-Seryl-tRNA(Ser) | cytosol | 6.1.1.11 | PP_4000 | -
SERTRS2: Seryl tRNA synthetase selenocystein | ATP + L-Serine + TRNA(SeCys) -> AMP + Diphosphate + L-Seryl-tRNA(Sec) | cytosol | 6.1.1.11 | PP_4000 | -
SELCYSS: selenocysteine synthase | Selenophosphate + L-Seryl-tRNA(Sec) -> H+ + Phosphate + L-Selenocysteinyl-tRNA(Sec) | cytosol | 2.9.1.1 | selA | -
THRTRS: Threonyl tRNA synthetase | ATP + L-Threonine + TRNA(Thr) -> AMP + Diphosphate + L-Threonyl-tRNA(Thr) | cytosol | 6.1.1.3 | PP_2465 | -
TRPTRS: Tryptophanyl tRNA synthetase | ATP + TRNA(Trp) + L-Tryptophan -> AMP + Diphosphate + L-Tryptophanyl-tRNA(Trp) | cytosol | 6.1.1.2 | PP_1311 | -
TYRTRS: tyrosyl tRNA synthetase | ATP + TRNA(Tyr) + L-Tyrosine -> AMP + Diphosphate + L-Tyrosyl-tRNA(Tyr) | cytosol | 6.1.1.1 | PP_0436 | -
VALTRS: Valyl tRNA synthetase | ATP + TRNA(Val) + L-Valine -> AMP + Diphosphate + L-Valyl-tRNA(Val) | cytosol | 6.1.1.9 | PP_0977 | -

Genes: PP_4474, PP_5089, PP_1213, PP_2905, PP_0067, PP_2904, PP_0060, PP_0061, PP_0854, PP_0603, PP_4794, PP_1496, PP_1097, PP_2469, PP_2470, PP_1205, selA, PP_4000, PP_2465, PP_1311, PP_0436, PP_0977